One subsystem of AGORA2 Enterococcus faecium Com15, a genome-scale metabolic model of Enterococcus faecium Com15, version 2.01: 11 reactions and 17 genes.

1. Amide hydrolase
   Amide + H2O <=> R total + Ammonium  (cytosol)
   Genes: EFWG_RS06455 or (EFWG_RS07540 or WP_002287105.1)

2. D-Glyceraldehyde 3-phosphate phosphatase
   L-arginine + Glyceraldehyde 3-phosphate <=> H+ + L-N2-(2-Carboxyethyl)arginine + phosphate  (cytosol)
   Genes: EFWG_RS12615 or WP_002315447.1 or EFWG_RS06545 or WP_002308580.1

3. Carboxylic Acid Dissociation, EC 4.2.1.1
   CO2 + H2O <=> H+ + Bicarbonate  (cytosol)
   Genes: WP_002315048.1

4. alcohol:NAD+ oxidoreductase
   2-Hydroxymethylnaphthalene + NAD+ <=> 2-Naphthaldehyde + H+ + NADH  (cytosol)
   Genes: EFWG_RS15140 or EFWG_RS13985 or WP_002315569.1

5. alcohol:NAD+ oxidoreductase
   1-Hydroxymethylnaphthalene + NAD+ <=> 1-Naphthaldehyde + H+ + NADH  (cytosol)
   Genes: EFWG_RS15140 or EFWG_RS13985 or WP_002315569.1

6. primary_alcohol:NAD+ oxidoreductase
   Primary alcohol + NAD+ <=> Aldehyde + H+ + NADH  (cytosol)
   Genes: EFWG_RS13985 or WP_002315569.1 or EFWG_RS15140

7. [Acetyl-CoA carboxylase] phosphate phosphohydrolase
   [Acetyl-CoA carboxylase] phosphate + H2O <=> [Acetyl-CoA carboxylase] + H+ + phosphate  (cytosol)
   Genes: WP_002290531.1

8. Peroxidase (Multiple Substrates), EC 1.11.1.21, 1.11.1.6, 1.11.1.7
   Hydrogen peroxide + methanol => formaldehyde + 2 H2O  (cytosol)
   Genes: EFWG_RS17105 or EFWG_RS05265

9. Secondary_alcohol:NAD+ oxidoreductase
   Secondary alcohol + NAD+ <=> H+ + Ketone + NADH  (cytosol)
   Genes: EFWG_RS13985 or WP_002315569.1 or EFWG_RS15140

10. CTP:D-Tagatose 6-Phosphate 1-Phosphotransferase
   D-tagatofuranose 6-phosphate(2-) + CTP <=> D-tagatofuranose 1,6-bisphosphate(4-) + CDP + H+  (cytosol)
   Genes: EFWG_RS05745 or EFWG_RS16325 or EFWG_RS14095

11. ITP:D-Tagatose 6-Phosphate 1-Phosphotransferase
   D-tagatofuranose 6-phosphate(2-) + ITP(3-) <=> D-tagatofuranose 1,6-bisphosphate(4-) + H+ + IDP(3-)  (cytosol)
   Genes: EFWG_RS14095 or EFWG_RS16325 or EFWG_RS05745

Subsystem: Miscellaneous